Path2Models BMID000000141962: One carbon pool by folate
Organism: Rothia mucilaginosa (strain DY-18)
26 reactions and 22 genes.
The model assigns no subsystems; reactions are grouped by the KEGG pathway of their KEGG reaction, so a group may be only a fragment of its pathway. Arrows are two-way because the pipeline did not curate directions.

1. 5,10-Methylenetetrahydrofolate:dUMP C-methyltransferase (MNXR5095_i), EC 2.1.1.45
   (6R)-5,10-methylenetetrahydrofolate + dUMP <=> dTMP + dihydrofolate(2-)  (intracellular)
   Genes: RMDY18_04120 or MetaCyc_GH63_413_MONOMER

2. 5,6,7,8-tetrahydrofolate:NAD+ oxidoreductase (MNXR14705_i), EC 1.5.1.3
   H(+) + NADH(2-) + dihydrofolate(2-) <=> (6S)-5,6,7,8-tetrahydrofolate + NAD(+)  (intracellular)
   Genes: RMDY18_04110

3. dihydrofolate:NAD+ oxidoreductase (MNXR14999_i), EC 1.5.1.3
   H(+) + NADH(2-) + folate <=> dihydrofolate(2-) + NAD(+)  (intracellular)
   Genes: RMDY18_04110

4. 5,6,7,8-tetrahydrofolate:NADP+ oxidoreductase (MNXR1561_i), EC 1.5.1.3
   H(+) + dihydrofolate(2-) + NADPH <=> NADP(+) + (6S)-5,6,7,8-tetrahydrofolate  (intracellular)
   Genes: RMDY18_04110 or MetaCyc_GH63_412_MONOMER

5. dihydrofolate:NADP+ oxidoreductase (MNXR2269_i), EC 1.5.1.3
   H(+) + NADPH + folate <=> dihydrofolate(2-) + NADP(+)  (intracellular)
   Genes: RMDY18_04110

6. 5-methyltetrahydrofolate:NADP+ oxidoreductase (MNXR3645_i), EC 1.5.1.20, 1.7.99.5
   H(+) + (6R)-5,10-methylenetetrahydrofolate + NADPH <=> 5-methyltetrahydrofolate(2-) + NADP(+)  (intracellular)
   Genes: RMDY18_19100

7. 5-methyltetrahydrofolate:NAD+ oxidoreductase (MNXR3644_i), EC 1.5.1.20
   H(+) + NADH(2-) + (6R)-5,10-methylenetetrahydrofolate <=> 5-methyltetrahydrofolate(2-) + NAD(+)  (intracellular)
   Genes: RMDY18_19100 or MetaCyc_GH63_1881_MONOMER

8. 5-Methyltetrahydrofolate:L-homocysteine S-methyltransferase (MNXR3495_i), EC 2.1.1.13, 2.1.1.14
   L-methionine zwitterion + (6S)-5,6,7,8-tetrahydrofolate <=> homocysteine zwitterion + 5-methyltetrahydrofolate(2-)  (intracellular)
   Genes: RMDY18_19110 or MetaCyc_GH63_721_MONOMER

9. 5-methyltetrahydrofolate:ferredoxin oxidoreductase (MNXR8683_i), EC 1.5.7.1
   2 H(+) + 2 reduced ferredoxin + (6R)-5,10-methylenetetrahydrofolate <=> 2 oxidized ferredoxin + 5-methyltetrahydrofolate(2-)  (intracellular)
   Genes: RMDY18_19100 or MetaCyc_GH63_1881_MONOMER

10. Trimethylsulfonium:tetrahydrofolate N-methyltransferase (MNXR15078_i), EC 2.1.1.19
   H(+) + 5-methyltetrahydrofolate(2-) + dimethyl sulfide <=> trimethylsulfonium + (6S)-5,6,7,8-tetrahydrofolate  (intracellular)

11. 10-Formyltetrahydrofolate:5'-phosphoribosylglycinamide formyltransferase (MNXR2551_i), EC 2.1.2.2
   H(+) + N(2)-formyl-N(1)-(5-phospho-D-ribosyl)glycinamide(2-) + (6S)-5,6,7,8-tetrahydrofolate <=> 10-formyltetrahydrofolate(2-) + N(1)-(5-phospho-D-ribosyl)glycinamide(1-)  (intracellular)
   Genes: RMDY18_16620 or RMDY18_09220 or RMDY18_16610 or MetaCyc_GH63_1635_MONOMER

12. 10-Formyltetrahydrofolate:5'-phosphoribosyl-5-amino-4-imidazolecarboxamide formyltransferase (MNXR588_i), EC 2.1.2.3
   10-formyltetrahydrofolate(2-) + 5-amino-1-(5-phospho-D-ribosyl)imidazole-4-carboxamide(2-) <=> 5-formamido-1-(5-phospho-D-ribosyl)imidazole-4-carboxamide(2-) + (6S)-5,6,7,8-tetrahydrofolate  (intracellular)
   Genes: RMDY18_16610 or RMDY18_09220 or RMDY18_16620 or MetaCyc_GH63_1634_MONOMER

13. 5,10-Methylenetetrahydrofolate:glycine hydroxymethyltransferase (MNXR2619_i), EC 2.1.2.1
   (6R)-5,10-methylenetetrahydrofolate + H2O + glycine <=> L-serine + (6S)-5,6,7,8-tetrahydrofolate  (intracellular)
   Genes: RMDY18_16590 or RMDY18_04590 or MetaCyc_GH63_1079_MONOMER or MetaCyc_GH63_1632_MONOMER

14. S-aminomethyldihydrolipoylprotein:(6S)-tetrahydrofolate aminomethyltransferase (ammonia-forming) (MNXR55550_i), EC 2.1.2.10
   NH4(+) + dihydrolipoylprotein + (6R)-5,10-methylenetetrahydrofolate <=> (6S)-5,6,7,8-tetrahydrofolate + S(8)-aminomethyldihydrolipoylprotein  (intracellular)
   Genes: RMDY18_04590 or RMDY18_16590

15. R04326 (MNXR15637_i), EC 2.1.2.2
   H2O + N(1)-(5-phospho-D-ribosyl)glycinamide(1-) + (6R)-5,10-methenyltetrahydrofolate <=> 2 H(+) + N(2)-formyl-N(1)-(5-phospho-D-ribosyl)glycinamide(2-) + (6S)-5,6,7,8-tetrahydrofolate  (intracellular)
   Genes: RMDY18_16620

16. 10-Formyltetrahydrofolate:L-methionyl-tRNA N-formyltransferase (MNXR55425_i), EC 2.1.2.9
   (6S)-5,6,7,8-tetrahydrofolate + N-formylmethionyl-tRNA(fMet) <=> 10-formyltetrahydrofolate(2-) + Met-tRNA(Met)  (intracellular)
   Genes: RMDY18_07740

17. 5,10-Methenyltetrahydrofolate 5-hydrolase (decyclizing) (MNXR3641_i), EC 3.5.4.9, 6.3.4.3
   H2O + (6R)-5,10-methenyltetrahydrofolate <=> H(+) + 10-formyltetrahydrofolate(2-)  (intracellular)
   Genes: RMDY18_16570 or MetaCyc_GH63_1630_MONOMER

18. Formate:tetrahydrofolate ligase (ADP-forming) (MNXR2319_i), EC 3.5.4.9, 6.3.4.3
   ATP + formate + (6S)-5,6,7,8-tetrahydrofolate <=> 10-formyltetrahydrofolate(2-) + ADP + phosphate  (intracellular)
   Genes: RMDY18_09220 or RMDY18_16610 or RMDY18_16620 or MetaCyc_GH63_908_MONOMER

19. 10-Formyltetrahydrofolate amidohydrolase (MNXR2317_i), EC 3.5.1.10
   H2O + 10-formyltetrahydrofolate(2-) <=> H(+) + formate + (6S)-5,6,7,8-tetrahydrofolate  (intracellular)

20. 5,6,7,8-tetrahydrofolate:NAD+ oxidoreductase (MNXR14706_i), EC 1.5.1.3
   2 H(+) + 2 NADH(2-) + folate <=> (6S)-5,6,7,8-tetrahydrofolate + 2 NAD(+)  (intracellular)
   Genes: RMDY18_04110

21. 5,10-methylenetetrahydrofolate:NAD+ oxidoreductase (MNXR3643_i), EC 1.5.1.15, 1.5.1.5
   (6R)-5,10-methylenetetrahydrofolate + NAD(+) <=> NADH(2-) + (6R)-5,10-methenyltetrahydrofolate  (intracellular)
   Genes: RMDY18_16570 or MetaCyc_GH63_1630_MONOMER

22. 5,10-methylenetetrahydrofolate:NADP+ oxidoreductase (MNXR3642_i), EC 1.5.1.5
   (6R)-5,10-methylenetetrahydrofolate + NADP(+) <=> (6R)-5,10-methenyltetrahydrofolate + NADPH  (intracellular)
   Genes: RMDY18_16570 or MetaCyc_GH63_1630_MONOMER

23. 5-Formyltetrahydrofolate cyclo-ligase (ADP-forming) (MNXR55443_i), EC 6.3.3.2
   H(+) + ATP + 5-Formyltetrahydrofolate <=> H(+) + (6R)-5,10-methenyltetrahydrofolate + ADP + phosphate  (intracellular)
   Genes: RMDY18_05540

24. S-Aminomethyldihydrolipoylprotein:(6S)-tetrahydrofolate aminomethyltransferase (ammonia-forming) (MNXR55428_i), EC 2.1.2.10
   H2O + (6R)-5,10-methenyltetrahydrofolate <=> H(+) + 5-Formyltetrahydrofolate  (intracellular)
   Genes: RMDY18_04590

25. 5,6,7,8-tetrahydrofolate:NADP+ oxidoreductase (MNXR14707_i), EC 1.5.1.3
   2 H(+) + 2 NADPH + folate <=> 2 NADP(+) + (6S)-5,6,7,8-tetrahydrofolate  (intracellular)
   Genes: RMDY18_04110

26. 5,10-Methylenetetrahydrofolate:D-alanine 2-hydroxymethyltransferase (MNXR14750_i), EC 2.1.2.7
   D-alanine zwitterion + (6R)-5,10-methylenetetrahydrofolate + H2O <=> 2-methylserine zwitterion + (6S)-5,6,7,8-tetrahydrofolate  (intracellular)
   Genes: RMDY18_04590 or RMDY18_16590